# Metabolic pathways - Nocardioides mesophilus (part 7 of 7)
KEGG pathway nmes01100
Organism: Nocardioides mesophilus (Prokaryotes > Bacteria > Actinomycetota > Nocardioides)
Projected from a reference pathway through KEGG orthologs, so not all of it need apply to this organism.

Further reactions:
  3-D-Glucosyl-1,2-diacylglycerol <=> Diglucosyldiacylglycerol. 3-D-Glucosyl-1,2-diacylglycerol + UDP-glucose <=> Diglucosyldiacylglycerol + UDP (R04377, EC 2.4.1.315). Catalysed by processive 1,2-diacylglycerol beta-glucosyltransferase: H9L09_19825.
  N-Acetyl-D-glucosamine 6-phosphate <=> D-Glucosamine 6-phosphate. N-Acetyl-D-glucosamine 6-phosphate + H2O <=> D-Glucosamine 6-phosphate + Acetate (R02059, EC 3.5.1.25). Catalysed by N-acetylglucosamine-6-phosphate deacetylase: nagA (H9L09_00460).
  cis-4-Hydroxy-D-proline <=> 1-Pyrroline-4-hydroxy-2-carboxylate. cis-4-Hydroxy-D-proline + Oxygen <=> 1-Pyrroline-4-hydroxy-2-carboxylate + Hydrogen peroxide (R04221, EC 1.4.3.3). Catalysed by D-amino-acid oxidase: H9L09_15860.
  Lactosylceramide <=> Globotriaosylceramide. H2O + Globotriaosylceramide <=> D-Galactose + Lactosylceramide (R05961, EC 3.2.1.22). Catalysed by alpha-galactosidase: H9L09_04155.
  CDP-diacylglycerol <=> Phosphatidylglycerophosphate. CDP-diacylglycerol + sn-Glycerol 3-phosphate <=> CMP + Phosphatidylglycerophosphate (R01801, EC 2.7.8.5). Catalysed by CDP-diacylglycerol---glycerol-3-phosphate 3-phosphatidyltransferase: H9L09_02640, pgsA (H9L09_17390).
  CDP-diacylglycerol + Phosphatidylglycerol <=> Cardiolipin. Phosphatidylglycerol + CDP-diacylglycerol <=> Cardiolipin + CMP (R02030, EC 2.7.8.41). Catalysed by cardiolipin synthase (CMP-forming): H9L09_19980.
  Cardiolipin <=> Phosphatidylglycerol. 2 Phosphatidylglycerol <=> Cardiolipin + Glycerol (R07390, EC 2.7.8.-). Catalysed by cardiolipin synthase A/B: cls (H9L09_15135).
  D-Glucose 6-phosphate <=> D-Glucose. ATP + D-Glucose <=> ADP + D-Glucose 6-phosphate (R00299, EC 2.7.1.2). Catalysed by glucokinase: H9L09_01250, H9L09_06740.
  D-Glucose 6-phosphate <=> D-Fructose 6-phosphate (R00771, EC 5.3.1.9). Catalysed by glucose-6-phosphate isomerase: H9L09_21175.
  D-Glucose 6-phosphate <=> 1D-myo-Inositol 3-phosphate (R07324, EC 5.5.1.4). Catalysed by myo-inositol-1-phosphate synthase: H9L09_08915.
  D-Ornithine <=> 5-Amino-2-oxopentanoic acid. D-Ornithine + H2O + Oxygen <=> 5-Amino-2-oxopentanoic acid + Ammonia + Hydrogen peroxide (R02457, EC 1.4.3.3). Catalysed by D-amino-acid oxidase: H9L09_15860.
  D-Ornithine <=> D-Arginine. D-Arginine + H2O <=> D-Ornithine + Urea (R02458, EC 3.5.3.10). Catalysed by guanidinobutyrase / D-arginase: speB (H9L09_06850).
  Glutathione <=> Cys-Gly. Glutathione + H2O <=> Cys-Gly + L-Glutamate (R00494, EC 3.4.19.13). Catalysed by gamma-glutamyltranspeptidase / glutathione hydrolase: ggt (H9L09_17550).
  Cys-Gly <=> Glycine + L-Cysteine. Cys-Gly + H2O <=> L-Cysteine + Glycine (R00899, EC 3.4.11.1, 3.4.11.2). Catalysed by leucyl aminopeptidase: H9L09_14320; aminopeptidase N: pepN (H9L09_18095).
  Glutathione <=> (5-L-Glutamyl)-L-amino acid. Glutathione + L-Amino acid <=> Cys-Gly + (5-L-Glutamyl)-L-amino acid (R01262, EC 2.3.2.2). Catalysed by gamma-glutamyltranspeptidase / glutathione hydrolase: ggt.
  R-S-Glutathione <=> R-S-Cysteinylglycine. R-S-Glutathione + H2O <=> R-S-Cysteinylglycine + L-Glutamate (R03916, EC 2.3.2.2). Catalysed by gamma-glutamyltranspeptidase / glutathione hydrolase: ggt.
  R-S-Cysteinylglycine <=> S-Substituted L-cysteine. R-S-Cysteinylglycine + H2O <=> S-Substituted L-cysteine + Glycine (R04951, EC 3.4.11.1, 3.4.11.2). Catalysed by leucyl aminopeptidase: H9L09_14320; aminopeptidase N: pepN.
  Glutathione disulfide <=> Glutathione. Hydrogen peroxide + 2 Glutathione <=> Glutathione disulfide + 2 H2O (R00274, EC 1.11.1.9). Catalysed by glutathione peroxidase: H9L09_09410.
  (R)-2,3-Dihydroxypropane-1-sulfonate <=> (2R)-3-Sulfolactate. (R)-2,3-Dihydroxypropane-1-sulfonate + 2 NAD+ + H2O <=> (2R)-3-Sulfolactate + 2 NADH + 2 H+ (R09545, EC 1.1.1.308). Catalysed by sulfopropanediol 3-dehydrogenase: hisD (H9L09_09850).
  Nitroalkane <=> Nitrite. Ethylnitronate + Oxygen + Reduced FMN <=> Acetaldehyde + Nitrite + FMN + H2O (R00025, EC 1.13.12.16). Catalysed by nitronate monooxygenase: H9L09_01900.
  Peptide <=> L-Proline. Peptide + H2O <=> L-Proline + Peptide (R00135, EC 3.4.11.5). Catalysed by proline iminopeptidase: H9L09_01735, H9L09_04590.
  4-Hydroxy-2-oxoglutarate <=> Glyoxylate. 4-Hydroxy-2-oxoglutarate <=> Pyruvate + Glyoxylate (R00470, EC 4.1.3.42). Catalysed by 2-dehydro-3-deoxyphosphogluconate aldolase / (4S)-4-hydroxy-2-oxoglutarate aldolase: eda.
  L-Asparagine <=> L-Aspartate. ATP + L-Aspartate + L-Glutamine + H2O <=> AMP + Diphosphate + L-Asparagine + L-Glutamate (R00578, EC 6.3.5.4). Catalysed by asparagine synthase (glutamine-hydrolysing): asnB (H9L09_17060).
  ITP <=> IMP. ITP + H2O <=> IMP + Diphosphate (R00720, EC 3.6.1.66). Catalysed by XTP/dITP diphosphohydrolase: rdgB.
  ITP <=> IDP. ATP + IDP <=> ADP + ITP (R00722, EC 2.7.4.6). Catalysed by nucleoside-diphosphate kinase: ndk.
  Ethanol <=> Acetaldehyde. Ethanol + NAD+ <=> Acetaldehyde + NADH + H+ (R00754, EC 1.1.1.1). Catalysed by alcohol dehydrogenase: H9L09_18170; S-(hydroxymethyl)glutathione dehydrogenase / alcohol dehydrogenase: H9L09_18065; alcohol dehydrogenase, propanol-preferring: H9L09_15265.
  D-Sorbitol <=> D-Fructose. D-Sorbitol + NAD+ <=> D-Fructose + NADH + H+ (R00875, EC 1.1.1.14). Catalysed by L-iditol 2-dehydrogenase: H9L09_17270.
  Dolichyl phosphate D-mannose <=> GDP-mannose + Dolichyl phosphate. GDP-mannose + Dolichyl phosphate <=> GDP + Dolichyl phosphate D-mannose (R01009, EC 2.4.1.83). Catalysed by dolichol-phosphate mannosyltransferase: H9L09_01100, H9L09_20165.
  Cob(I)alamin <=> Cobamide coenzyme. ATP + Cob(I)alamin <=> Triphosphate + Cobamide coenzyme (R01492, EC 2.5.1.17). Catalysed by cob(I)alamin adenosyltransferase: H9L09_15830; cob(I)alamin adenosyltransferase: cobO.
  Deoxycytidine <=> dCMP. dCMP + H2O <=> Deoxycytidine + Orthophosphate (R01664, EC 3.1.3.5). Catalysed by 5'-nucleotidase: H9L09_08590, H9L09_17400; 5'-nucleotidase: H9L09_18350.
  Pyridoxal <=> Pyridoxine. Pyridoxine + NADP+ <=> Pyridoxal + NADPH + H+ (R01708, EC 1.1.1.65). Catalysed by pyridoxine 4-dehydrogenase: H9L09_16015, H9L09_16195.
  Pyridoxal <=> Pyridoxamine. Pyridoxamine + H2O + Oxygen <=> Pyridoxal + Ammonia + Hydrogen peroxide (R01710, EC 1.4.3.5). Catalysed by pyridoxamine 5'-phosphate oxidase: pdxH.
  Pyridoxal <=> Pyridoxine. Pyridoxine + Oxygen <=> Pyridoxal + Hydrogen peroxide (R01711, EC 1.4.3.5). Catalysed by pyridoxamine 5'-phosphate oxidase: pdxH.
  (R)-S-Lactoylglutathione <=> (R)-Lactate. (R)-S-Lactoylglutathione + H2O <=> Glutathione + (R)-Lactate (R01736, EC 3.1.2.6). Catalysed by hydroxyacylglutathione hydrolase: H9L09_06385, H9L09_07860.
  2-Keto-D-gluconic acid <=> D-Gluconic acid. D-Gluconic acid + FAD <=> 2-Keto-D-gluconic acid + FADH2 (R01741, EC 1.1.99.3). Catalysed by gluconate 2-dehydrogenase gamma chain: H9L09_10785.
  O-Acetyl-L-homoserine <=> L-Homocysteine. O-Acetyl-L-homoserine + Thiosulfate + Thioredoxin + H+ <=> L-Homocysteine + Sulfite + Thioredoxin disulfide + Acetate (R02026). Catalysed by cystathionine gamma-synthase: H9L09_13820, H9L09_16520.
  Imidazole-4-acetaldehyde <=> Imidazole-4-acetate. Imidazole-4-acetaldehyde + NAD+ + H2O <=> Imidazole-4-acetate + NADH + H+ (R04065, EC 1.2.1.3). Catalysed by aldehyde dehydrogenase (NAD+): H9L09_04530, H9L09_18035.
  Nicotinamide-beta-riboside <=> Nicotinamide. Nicotinamide-beta-riboside + Orthophosphate <=> Nicotinamide + alpha-D-Ribose 1-phosphate (R02294, EC 2.4.2.1). Catalysed by purine-nucleoside phosphorylase: H9L09_04505; purine-nucleoside phosphorylase: deoD.
  Nicotinamide-beta-riboside <=> Nicotinamide D-ribonucleotide. Nicotinamide D-ribonucleotide + H2O <=> Nicotinamide-beta-riboside + Orthophosphate (R02323, EC 3.1.3.5). Catalysed by 5'-nucleotidase: H9L09_08590, H9L09_17400; 5'-nucleotidase: H9L09_18350.
  Nicotinamide D-ribonucleotide <=> NAD+. NAD+ + H2O <=> AMP + Nicotinamide D-ribonucleotide (R00103, EC 3.6.1.22). Catalysed by NAD+ diphosphatase: nudC.
  Nicotinamide D-ribonucleotide <=> NAD+. ATP + Nicotinamide D-ribonucleotide <=> Diphosphate + NAD+ (R00137, EC 2.7.7.18). Catalysed by nicotinate-nucleotide adenylyltransferase: H9L09_02630.
  Nicotinamide D-ribonucleotide <=> Nicotinate D-ribonucleotide. Nicotinamide D-ribonucleotide + H2O <=> Nicotinate D-ribonucleotide + Ammonia (R02322, EC 3.5.1.42). Catalysed by nicotinamide-nucleotide amidase: H9L09_17405.
  L-Rhamnose <=> L-Rhamnulose (R02437, EC 5.3.1.14). Catalysed by L-rhamnose isomerase / sugar isomerase: rhaI (H9L09_05955).
  L-Rhamnulose <=> L-Rhamnulose 1-phosphate. ATP + L-Rhamnulose <=> ADP + L-Rhamnulose 1-phosphate (R03014, EC 2.7.1.5). Catalysed by rhamnulokinase: H9L09_05940.
  Deoxycytidine <=> Deoxyuridine. Deoxycytidine + H2O <=> Deoxyuridine + Ammonia (R02485, EC 3.5.4.5). Catalysed by cytidine deaminase: H9L09_04625.
  Deoxyuridine <=> dUMP. ATP + Deoxyuridine <=> ADP + dUMP (R02099, EC 2.7.1.21). Catalysed by thymidine kinase: H9L09_00305.
  Deoxyuridine <=> dUMP. dUMP + H2O <=> Deoxyuridine + Orthophosphate (R02102, EC 3.1.3.5). Catalysed by 5'-nucleotidase: H9L09_08590, H9L09_17400; 5'-nucleotidase: H9L09_18350.
  Deoxyuridine <=> Uracil. Deoxyuridine + Orthophosphate <=> Uracil + 2-Deoxy-D-ribose 1-phosphate (R02484, EC 2.4.2.4, 2.4.2.1). Catalysed by thymidine phosphorylase: H9L09_04620; purine-nucleoside phosphorylase: H9L09_04505; purine-nucleoside phosphorylase: deoD.
  N-Trimethyl-2-aminoethylphosphonate <=> CMP-N-trimethyl-2-aminoethylphosphonate. CTP + N-Trimethyl-2-aminoethylphosphonate <=> Diphosphate + CMP-N-trimethyl-2-aminoethylphosphonate (R02590, EC 2.7.7.15). Catalysed by choline-phosphate cytidylyltransferase: H9L09_15485.
  Mannitol <=> D-Mannitol 1-phosphate. Protein N(pi)-phospho-L-histidine + Mannitol <=> Protein histidine + D-Mannitol 1-phosphate (R02704, EC 2.7.1.197). Catalysed by mannitol PTS system EIIA component: H9L09_03905; mannitol PTS system EIICBA or EIICB component: H9L09_03915, H9L09_17275.
  beta-D-Fructose 6-phosphate <=> alpha-D-Glucose 6-phosphate. alpha-D-Glucose 6-phosphate <=> beta-D-Fructose 6-phosphate (R02740, EC 5.3.1.9). Catalysed by glucose-6-phosphate isomerase: H9L09_21175.
  2-Deoxy-D-ribose 5-phosphate <=> D-Glyceraldehyde 3-phosphate. 2-Deoxy-D-ribose 5-phosphate <=> D-Glyceraldehyde 3-phosphate + Acetaldehyde (R01066, EC 4.1.2.4). Catalysed by deoxyribose-phosphate aldolase: deoC (H9L09_04525).
  3-Oxoacyl-[acyl-carrier protein] <=> (3R)-3-Hydroxyacyl-[acyl-carrier protein]. (3R)-3-Hydroxyacyl-[acyl-carrier protein] + NADP+ <=> 3-Oxoacyl-[acyl-carrier protein] + NADPH + H+ (R02767, EC 1.1.1.100). Catalysed by 3-oxoacyl-[acyl-carrier protein] reductase: H9L09_01755, H9L09_13165, H9L09_17665, H9L09_18335, fabG, H9L09_21375.
  UDP-N-acetylmuramoyl-L-alanine <=> UDP-N-acetylmuramoyl-L-alanyl-D-glutamate. ATP + UDP-N-acetylmuramoyl-L-alanine + D-Glutamate <=> ADP + Orthophosphate + UDP-N-acetylmuramoyl-L-alanyl-D-glutamate (R02783, EC 6.3.2.9). Catalysed by UDP-N-acetylmuramoylalanine--D-glutamate ligase: H9L09_00885.
  UDP-N-acetylmuramoyl-L-alanyl-gamma-D-glutamyl-L-lysine <=> UDPMurNAc(oyl-L-Ala-D-gamma-Glu-L-Lys-D-Ala-D-Ala). ATP + UDP-N-acetylmuramoyl-L-alanyl-gamma-D-glutamyl-L-lysine + D-Alanyl-D-alanine <=> ADP + Orthophosphate + UDPMurNAc(oyl-L-Ala-D-gamma-Glu-L-Lys-D-Ala-D-Ala) (R04573, EC 6.3.2.10). Catalysed by UDP-N-acetylmuramoyl-tripeptide--D-alanyl-D-alanine ligase: H9L09_00895.
  UDPMurNAc(oyl-L-Ala-D-gamma-Glu-L-Lys-D-Ala-D-Ala) <=> MurAc(oyl-L-Ala-D-gamma-Glu-L-Lys-D-Ala-D-Ala)-diphospho-undecaprenol. UDPMurNAc(oyl-L-Ala-D-gamma-Glu-L-Lys-D-Ala-D-Ala) + di-trans,poly-cis-Undecaprenyl phosphate <=> UMP + MurAc(oyl-L-Ala-D-gamma-Glu-L-Lys-D-Ala-D-Ala)-diphospho-undecaprenol (R05629, EC 2.7.8.13). Catalysed by phospho-N-acetylmuramoyl-pentapeptide-transferase: H9L09_00890, H9L09_04600.
  MurAc(oyl-L-Ala-D-gamma-Glu-L-Lys-D-Ala-D-Ala)-diphospho-undecaprenol <=> Undecaprenyl-diphospho-N-acetylmuramoyl-(N-acetylglucosamine)-L-alanyl-gamma-D-glutamyl-L-lysyl-D-alanyl-D-alanine. MurAc(oyl-L-Ala-D-gamma-Glu-L-Lys-D-Ala-D-Ala)-diphospho-undecaprenol + UDP-N-acetyl-alpha-D-glucosamine <=> Undecaprenyl-diphospho-N-acetylmuramoyl-(N-acetylglucosamine)-L-alanyl-gamma-D-glutamyl-L-lysyl-D-alanyl-D-alanine + UDP (R05662, EC 2.4.1.227). Catalysed by UDP-N-acetylglucosamine--N-acetylmuramyl-(pentapeptide) pyrophosphoryl-undecaprenol N-acetylglucosamine transferase: murG.
  XTP <=> Xanthosine 5'-phosphate. XTP + H2O <=> Xanthosine 5'-phosphate + Diphosphate (R02720, EC 3.6.1.66). Catalysed by XTP/dITP diphosphohydrolase: rdgB.
  Pantetheine <=> Pantetheine 4'-phosphate. ATP + Pantetheine <=> ADP + Pantetheine 4'-phosphate (R02971, EC 2.7.1.33). Catalysed by type I pantothenate kinase: H9L09_12650.
  UDP-N-acetylmuramoyl-L-alanine <=> UDP-N-acetylmuramate. ATP + UDP-N-acetylmuramate + L-Alanine <=> ADP + Orthophosphate + UDP-N-acetylmuramoyl-L-alanine (R03193, EC 6.3.2.8). Catalysed by UDP-N-acetylmuramate--alanine ligase: H9L09_00870.
  O-Acetyl-L-homoserine <=> L-Cystathionine. O-Acetyl-L-homoserine + L-Cysteine <=> L-Cystathionine + Acetate (R03217, EC 2.5.1.48). Catalysed by cystathionine gamma-synthase: H9L09_13820, H9L09_16520.
  4-Trimethylammoniobutanal <=> 4-Trimethylammoniobutanoate. 4-Trimethylammoniobutanal + NAD+ + H2O <=> 4-Trimethylammoniobutanoate + NADH + H+ (R03283, EC 1.2.1.3). Catalysed by aldehyde dehydrogenase (NAD+): H9L09_04530, H9L09_18035.
  2-Carboxy-2,5-dihydro-5-oxofuran-2-acetate <=> 2-Oxo-2,3-dihydrofuran-5-acetate. 2-Carboxy-2,5-dihydro-5-oxofuran-2-acetate <=> 2-Oxo-2,3-dihydrofuran-5-acetate + CO2 (R03470, EC 4.1.1.44). Catalysed by 4-carboxymuconolactone decarboxylase: H9L09_05815, H9L09_09810.
  2',3'-Cyclic AMP <=> 3'-AMP. 2',3'-Cyclic AMP + H2O <=> 3'-AMP (R03537, EC 3.1.4.16). Catalysed by 2',3'-cyclic-nucleotide 2'-phosphodiesterase / 3'-nucleotidase: H9L09_03430.
  3'-AMP <=> Adenosine. 3'-AMP + H2O <=> Adenosine + Orthophosphate (R01562, EC 3.1.3.6). Catalysed by 2',3'-cyclic-nucleotide 2'-phosphodiesterase / 3'-nucleotidase: H9L09_03430.
  2',3'-Cyclic UMP <=> 3'-UMP. 2',3'-Cyclic UMP + H2O <=> 3'-UMP (R03538, EC 3.1.4.16). Catalysed by 2',3'-cyclic-nucleotide 2'-phosphodiesterase / 3'-nucleotidase: H9L09_03430.
  3'-UMP <=> Uridine. 3'-UMP + H2O <=> Uridine + Orthophosphate (R01877, EC 3.1.3.6). Catalysed by 2',3'-cyclic-nucleotide 2'-phosphodiesterase / 3'-nucleotidase: H9L09_03430.
  Carbamate <=> Carbamoyl phosphate. ATP + Carbamate <=> ADP + Carbamoyl phosphate (R01395, EC 2.7.2.2, 6.3.5.5). Catalysed by carbamate kinase: H9L09_19370, H9L09_20645; carbamoyl-phosphate synthase large subunit: carB; carbamoyl-phosphate synthase small subunit: carA.
  D-Allose 6-phosphate <=> D-Allulose 6-phosphate (R09030, EC 5.3.1.6). Catalysed by ribose 5-phosphate isomerase B: H9L09_02830.
  L-Selenocysteine <=> L-Alanine + Hydrogen selenide. L-Selenocysteine + Reduced acceptor <=> Hydrogen selenide + L-Alanine + Acceptor (R03599, EC 4.4.1.16). Catalysed by cysteine desulfurase / selenocysteine lyase: H9L09_21110.
  Hydrogen selenide <=> Selenophosphoric acid. ATP + Hydrogen selenide + H2O <=> AMP + Selenophosphoric acid + Orthophosphate (R03595, EC 2.7.9.3). Catalysed by selenide, water dikinase: selD (H9L09_18285).
  Selenophosphoric acid <=> L-Selenocysteinyl-tRNA(Sec). L-Seryl-tRNA(Sec) + Selenophosphoric acid <=> L-Selenocysteinyl-tRNA(Sec) + Orthophosphate (R08219, EC 2.9.1.1). Catalysed by L-seryl-tRNA(Ser) seleniumtransferase: H9L09_18245.
  Glutaminyl-tRNA <=> L-Glutamyl-tRNA(Gln). Glutaminyl-tRNA + L-Glutamate + Orthophosphate + ADP <=> L-Glutamyl-tRNA(Gln) + L-Glutamine + ATP + H2O (R03905, EC 6.3.5.7). Catalysed by aspartyl-tRNA(Asn)/glutamyl-tRNA(Gln) amidotransferase subunit A: gatA (H9L09_16220); aspartyl-tRNA(Asn)/glutamyl-tRNA(Gln) amidotransferase subunit B: gatB (H9L09_16225); aspartyl-tRNA(Asn)/glutamyl-tRNA(Gln) amidotransferase subunit C: gatC (H9L09_16215).
  2',3'-Cyclic CMP <=> 3'-CMP. 2',3'-Cyclic CMP + H2O <=> 3'-CMP (R03929, EC 3.1.4.16). Catalysed by 2',3'-cyclic-nucleotide 2'-phosphodiesterase / 3'-nucleotidase: H9L09_03430.
  3'-CMP <=> Cytidine. 3'-CMP + H2O <=> Cytidine + Orthophosphate (R02370, EC 3.1.3.6). Catalysed by 2',3'-cyclic-nucleotide 2'-phosphodiesterase / 3'-nucleotidase: H9L09_03430.
  3-Hydroxyisovaleryl-CoA <=> 3-Methylcrotonyl-CoA. 3-Hydroxyisovaleryl-CoA <=> 3-Methylcrotonyl-CoA + H2O (R04137, EC 4.2.1.17). Catalysed by enoyl-CoA hydratase: H9L09_14660, H9L09_16070; 3-hydroxyacyl-CoA dehydrogenase / enoyl-CoA hydratase / 3-hydroxybutyryl-CoA epimerase: H9L09_08510.
  alpha-D-Galactosyl-(1->4)-beta-D-galactosyl-(1->4)-beta-D-glucosyl-(1<->1)-ceramide <=> Lactosylceramide. alpha-D-Galactosyl-(1->4)-beta-D-galactosyl-(1->4)-beta-D-glucosyl-(1<->1)-ceramide + H2O <=> D-Galactose + Lactosylceramide (R03618, EC 3.2.1.22). Catalysed by alpha-galactosidase: H9L09_04155.
  (2S,3S)-3-Hydroxy-2-methylbutanoyl-CoA <=> 2-Methylacetoacetyl-CoA. (2S,3S)-3-Hydroxy-2-methylbutanoyl-CoA + NAD+ <=> 2-Methylacetoacetyl-CoA + NADH + H+ (R04203, EC 1.1.1.35). Catalysed by 3-hydroxyacyl-CoA dehydrogenase / enoyl-CoA hydratase / 3-hydroxybutyryl-CoA epimerase: H9L09_08510.
  (2S,3S)-3-Hydroxy-2-methylbutanoyl-CoA <=> 2-Methylbut-2-enoyl-CoA. (2S,3S)-3-Hydroxy-2-methylbutanoyl-CoA <=> 2-Methylbut-2-enoyl-CoA + H2O (R04204, EC 4.2.1.17). Catalysed by enoyl-CoA hydratase: H9L09_14660, H9L09_16070; 3-hydroxyacyl-CoA dehydrogenase / enoyl-CoA hydratase / 3-hydroxybutyryl-CoA epimerase: H9L09_08510.
  2-Methylbut-2-enoyl-CoA <=> (S)-2-Methylbutanoyl-CoA. (S)-2-Methylbutanoyl-CoA + Acceptor <=> 2-Methylbut-2-enoyl-CoA + Reduced acceptor (R03172, EC 1.3.8.5, 1.3.8.7). Catalysed by acyl-CoA dehydrogenase: H9L09_08205, H9L09_08455, H9L09_20495, H9L09_20560, H9L09_20865; short-chain 2-methylacyl-CoA dehydrogenase: H9L09_04450.
  Phenylpropanoate <=> cis-3-(Carboxy-ethyl)-3,5-cyclo-hexadiene-1,2-diol. Phenylpropanoate + Oxygen + NADH + H+ <=> cis-3-(Carboxy-ethyl)-3,5-cyclo-hexadiene-1,2-diol + NAD+ (R06782, EC 1.14.12.19). Catalysed by 3-phenylpropionate/trans-cinnamate dioxygenase ferredoxin reductase component: H9L09_10120; 3-phenylpropionate/trans-cinnamate dioxygenase ferredoxin component: H9L09_06825, H9L09_21120.
  5-Hydroxyindoleacetaldehyde <=> 5-Hydroxyindoleacetate. 5-Hydroxyindoleacetaldehyde + NAD+ + H2O <=> 5-Hydroxyindoleacetate + H+ + NADH (R04903, EC 1.2.1.3). Catalysed by aldehyde dehydrogenase (NAD+): H9L09_04530, H9L09_18035.
  L-Selenocysteine <=> L-Selenocystathionine. O-Phosphorylhomoserine + L-Selenocysteine <=> L-Selenocystathionine + Orthophosphate (R04944, EC 2.5.1.48). Catalysed by cystathionine gamma-synthase: H9L09_13820, H9L09_16520.
  L-Selenocystathionine <=> Selenohomocysteine. L-Selenocystathionine + H2O <=> Selenohomocysteine + Ammonia + Pyruvate (R04941, EC 4.4.1.13). Catalysed by cysteine-S-conjugate beta-lyase: H9L09_06430.
  Selenohomocysteine <=> L-Selenomethionine. Selenohomocysteine + 5-Methyltetrahydropteroyltri-L-glutamate <=> L-Selenomethionine + Tetrahydropteroyltri-L-glutamate (R09365, EC 2.1.1.13). Catalysed by 5-methyltetrahydrofolate--homocysteine methyltransferase: metH.
  L-Selenomethionine <=> Selenomethionyl-tRNA(Met). ATP + L-Selenomethionine + tRNA(Met) <=> AMP + Diphosphate + Selenomethionyl-tRNA(Met) (R04773, EC 6.1.1.10). Catalysed by methionyl-tRNA synthetase: H9L09_02840.
  L-Selenocysteine <=> L-Selenocystathionine. O-Succinyl-L-homoserine + L-Selenocysteine <=> L-Selenocystathionine + Succinate (R04946, EC 2.5.1.48). Catalysed by cystathionine gamma-synthase: H9L09_13820, H9L09_16520.
  2',3'-Cyclic GMP <=> Guanosine 3'-phosphate. 2',3'-Cyclic GMP + H2O <=> Guanosine 3'-phosphate (R05135, EC 3.1.4.16). Catalysed by 2',3'-cyclic-nucleotide 2'-phosphodiesterase / 3'-nucleotidase: H9L09_03430.
  Guanosine 3'-phosphate <=> Guanosine. Guanosine 3'-phosphate + H2O <=> Guanosine + Orthophosphate (R02148, EC 3.1.3.6). Catalysed by 2',3'-cyclic-nucleotide 2'-phosphodiesterase / 3'-nucleotidase: H9L09_03430.
  trans-3-Chloroacrylic acid <=> trans-3-Chloroallyl aldehyde. trans-3-Chloroallyl aldehyde + H2O <=> trans-3-Chloroacrylic acid + 2 H+ (R05237, EC 1.2.1.3). Catalysed by aldehyde dehydrogenase (NAD+): H9L09_04530, H9L09_18035.
  trans-3-Chloroallyl aldehyde <=> trans-3-Chloro-2-propene-1-ol. trans-3-Chloro-2-propene-1-ol + NAD+ <=> trans-3-Chloroallyl aldehyde + NADH + H+ (R05233, EC 1.1.1.1). Catalysed by alcohol dehydrogenase: H9L09_18170; S-(hydroxymethyl)glutathione dehydrogenase / alcohol dehydrogenase: H9L09_18065; alcohol dehydrogenase, propanol-preferring: H9L09_15265.
  trans-3-Chloro-2-propene-1-ol <=> trans-1,3-Dichloropropene. trans-1,3-Dichloropropene + H2O <=> trans-3-Chloro-2-propene-1-ol + Hydrochloric acid (R05367, EC 3.8.1.5). Catalysed by haloalkane dehalogenase: H9L09_09415.
  cis-3-Chloroacrylic acid <=> cis-3-Chloroallyl aldehyde. cis-3-Chloroallyl aldehyde + H2O <=> cis-3-Chloroacrylic acid + 2 H+ (R05238, EC 1.2.1.3). Catalysed by aldehyde dehydrogenase (NAD+): H9L09_04530, H9L09_18035.
  cis-3-Chloroallyl aldehyde <=> cis-3-Chloro-2-propene-1-ol. cis-3-Chloro-2-propene-1-ol + NAD+ <=> cis-3-Chloroallyl aldehyde + NADH + H+ (R05234, EC 1.1.1.1). Catalysed by alcohol dehydrogenase: H9L09_18170; S-(hydroxymethyl)glutathione dehydrogenase / alcohol dehydrogenase: H9L09_18065; alcohol dehydrogenase, propanol-preferring: H9L09_15265.
  cis-3-Chloro-2-propene-1-ol <=> cis-1,3-Dichloropropene. cis-1,3-Dichloropropene + H2O <=> cis-3-Chloro-2-propene-1-ol + Hydrochloric acid (R05368, EC 3.8.1.5). Catalysed by haloalkane dehalogenase: H9L09_09415.
  Chloroacetic acid <=> Chloroacetaldehyde. Chloroacetaldehyde + NAD+ + H2O <=> Chloroacetic acid + NADH + H+ (R05286, EC 1.2.1.3). Catalysed by aldehyde dehydrogenase (NAD+): H9L09_04530, H9L09_18035.
  2-Chloroethanol <=> 1,2-Dichloroethane. 1,2-Dichloroethane + H2O <=> 2-Chloroethanol + Hydrochloric acid (R05284, EC 3.8.1.5). Catalysed by haloalkane dehalogenase: H9L09_09415.
  Chloroacetic acid <=> Glycolate. Chloroacetic acid + H2O <=> Glycolate + Hydrochloric acid (R05287, EC 3.8.1.2). Catalysed by 2-haloacid dehalogenase: H9L09_03740, H9L09_09940.
  cis-2-Chloro-4-carboxymethylenebut-2-en-1,4-olide <=> 2-Chloromaleylacetate. cis-2-Chloro-4-carboxymethylenebut-2-en-1,4-olide + H2O <=> 2-Chloromaleylacetate (R05511, EC 3.1.1.45). Catalysed by carboxymethylenebutenolidase: H9L09_07015, H9L09_08405.
  D-Sorbitol <=> Sorbitol 6-phosphate. Protein N(pi)-phospho-L-histidine + D-Sorbitol <=> Protein histidine + Sorbitol 6-phosphate (R05820, EC 2.7.1.198). Catalysed by glucitol/sorbitol PTS system EIIA component: H9L09_05620; glucitol/sorbitol PTS system EIIB component: H9L09_05610, H9L09_05615; glucitol/sorbitol PTS system EIIC component: H9L09_05605.
  Sorbitol 6-phosphate <=> Sorbose 1-phosphate. Sorbitol 6-phosphate + NADP+ <=> Sorbose 1-phosphate + NADPH + H+ (R03234, EC 1.1.1.-). Catalysed by L-sorbose 1-phosphate reductase: H9L09_03910.
  L-Allothreonine <=> Glycine. L-Allothreonine <=> Glycine + Acetaldehyde (R06171, EC 4.1.2.48). Catalysed by threonine aldolase: H9L09_01070.
  4-Fluoromuconolactone <=> 2-Maleylacetate. 4-Fluoromuconolactone + H2O <=> 2-Maleylacetate + Hydrofluoric acid (R08121, EC 3.1.1.45). Catalysed by carboxymethylenebutenolidase: H9L09_07015, H9L09_08405.
  1D-chiro-Inositol <=> 1-Keto-D-chiro-inositol. 1D-chiro-Inositol + NAD+ <=> 1-Keto-D-chiro-inositol + NADH + H+ (R09951, EC 1.1.1.369). Catalysed by myo-inositol 2-dehydrogenase / D-chiro-inositol 1-dehydrogenase: H9L09_04935, H9L09_08705, iolG.
  Linamarin <=> Acetone cyanohydrin. Linamarin + H2O <=> Acetone cyanohydrin + beta-D-Glucose (R10040, EC 3.2.1.21). Catalysed by beta-glucosidase: H9L09_07655.
  Propan-2-ol <=> Acetone. Propan-2-ol + NAD+ <=> Acetone + NADH + H+ (R10703, EC 1.1.1.-). Catalysed by alcohol dehydrogenase: H9L09_15075; NAD+-dependent secondary alcohol dehydrogenase Adh1: H9L09_06125.
  (S)-2-Aminobutanoate <=> 2-Oxobutanoate. (S)-2-Aminobutanoate + 2-Oxoglutarate <=> 2-Oxobutanoate + L-Glutamate (R10991, EC 2.6.1.42). Catalysed by branched-chain amino acid aminotransferase: H9L09_16375, H9L09_18850, H9L09_19100.
  Isomaltose <=> D-Glucose. Isomaltose + H2O <=> alpha-D-Glucose + D-Glucose (R01718, EC 3.2.1.10). Catalysed by oligo-1,6-glucosidase: H9L09_09390.
  Bilirubin <=> Biliverdin. Bilirubin + Oxidised coenzyme F420-(gamma-Glu)n <=> Biliverdin + Reduced coenzyme F420-(gamma-Glu)n (R12481, EC 1.3.98.-). Catalysed by F420H(2)-dependent biliverdin reductase: H9L09_11930.
  Daidzin <=> Daidzein. Daidzin + H2O <=> Daidzein + beta-D-Glucose (R13051, EC 3.2.1.21). Catalysed by beta-glucosidase: H9L09_07655.
  Acyl-[acyl-carrier protein] + Malonyl-[acyl-carrier protein] <=> 3-Oxoacyl-[acyl-carrier protein] + CO2 + Acyl-carrier protein (R02768, EC 2.3.1.179). Catalysed by 3-oxoacyl-[acyl-carrier-protein] synthase II: H9L09_02005.
  1,3,4,6-Tetrachloro-1,4-cyclohexadiene + H2O <=> 2,4,5-Trichloro-2,5-cyclohexadiene-1-ol + Hydrochloric acid (R05369, EC 3.8.1.5). Catalysed by haloalkane dehalogenase: H9L09_09415.
  2,4,5-Trichloro-2,5-cyclohexadiene-1-ol + H2O <=> 2,5-Dichloro-2,5-cyclohexadiene-1,4-diol + Hydrochloric acid (R05370, EC 3.8.1.5). Catalysed by haloalkane dehalogenase: H9L09_09415.

Other genes on the map:
  atpB (H9L09_15770): F0F1 ATP synthase subunit A [K02108]
  H9L09_15780: F0F1 ATP synthase subunit B [K02109]
  atpE (H9L09_15775): ATP synthase F0 subunit C [K02110]
  H9L09_15790: F0F1 ATP synthase subunit alpha [K02111; EC 7.1.2.2, 7.2.2.1]
  atpD (H9L09_15800): F0F1 ATP synthase subunit beta [K02112; EC 7.1.2.2, 7.2.2.1]
  H9L09_15785: F0F1 ATP synthase subunit delta [K02113]
  H9L09_15805: F0F1 ATP synthase subunit epsilon [K02114]
  H9L09_15795: F0F1 ATP synthase subunit gamma [K02115]
  coxB (H9L09_01455): cytochrome c oxidase subunit II [K02275; EC 7.1.1.9]
  H9L09_01390: heme-copper oxidase subunit III [K02276; EC 7.1.1.9]
  H9L09_07355: glucosamine-6-phosphate deaminase [K02564; EC 3.5.99.6]
  H9L09_00905: penicillin-binding protein 2 [K03587; EC 3.4.16.4]
  H9L09_07085: NAD(P)/FAD-dependent oxidoreductase [K03885; EC 1.6.5.9]
  H9L09_01395: c-type cytochrome [K03889; EC 7.1.1.8]
  H9L09_01400: Rieske 2Fe-2S domain-containing protein [K03890; EC 7.1.1.8]
  H9L09_01405: ubiquinol-cytochrome c reductase cytochrome b subunit [K03891; EC 7.1.1.8]
  mrdA (H9L09_02715): penicillin-binding protein 2 [K05515; EC 3.4.16.4]
  dacB (H9L09_11110): D-alanyl-D-alanine carboxypeptidase/D-alanyl-D-alanine-endopeptidase [K07259; EC 3.4.16.4, 3.4.21.-]
  dacB (H9L09_17845): D-alanyl-D-alanine carboxypeptidase/D-alanyl-D-alanine-endopeptidase [K07259; EC 3.4.16.4, 3.4.21.-]
  H9L09_13130: hypothetical protein [K16937; EC 1.8.5.2]
  H9L09_09770: AGE family epimerase/isomerase [K18479; EC 5.3.1.31]
  H9L09_09560: peptidase C45 [K19200]
  H9L09_04905: acyl-CoA desaturase [K22769; EC 1.14.19.-]
  H9L09_14130: acyl-CoA desaturase [K22769; EC 1.14.19.-]
  H9L09_04910: ferredoxin reductase [K22770]
  H9L09_20360: glucose 1-dehydrogenase [K22969; EC 1.1.1.47]
  H9L09_01445: cytochrome c oxidase subunit 4 [K27109; EC 7.1.1.9]

Modules complete in this genome:
  Serine biosynthesis, glycerate-3P => serine (M00020)
  GABA (gamma-Aminobutyrate) shunt (M00027)
  C10-C20 isoprenoid biosynthesis, bacteria (M00364)
  C10-C20 isoprenoid biosynthesis, archaea (M00365)
  Histidine biosynthesis, PRPP => histidine (M00026)
  Ornithine biosynthesis, glutamate => ornithine (M00028)
  Methionine degradation (M00035)
  Guanine ribonucleotide biosynthesis, IMP => GDP,GTP (M00050)
  Pyrimidine ribonucleotide biosynthesis, UMP => UDP/UTP,CDP/CTP (M00052)
  beta-Oxidation, acyl-CoA synthesis (M00086)
  NADH:quinone oxidoreductase, prokaryotes (M00144)
  Succinate dehydrogenase, prokaryotes (M00149)
  Citrate cycle, first carbon oxidation, oxaloacetate => 2-oxoglutarate (M00010)
  Glycolysis, core module involving three-carbon compounds (M00002)
  Gluconeogenesis, oxaloacetate => fructose-6P (M00003)
  Pentose phosphate pathway (Pentose phosphate cycle) (M00004)
  PRPP biosynthesis, ribose-5P => PRPP (M00005)
  Pentose phosphate pathway, oxidative phase, glucose-6P => ribulose-5P (M00006)
  Glycolysis (Embden-Meyerhof pathway), glucose => pyruvate (M00001)
  NAD biosynthesis, aspartate => quinolinate => NAD (M00115)
  Pentose phosphate pathway, non-oxidative phase, fructose-6P => ribose-5P (M00007)
  Entner-Doudoroff pathway, glucose-6P => glyceraldehyde-3P + pyruvate (M00008)
  Proline biosynthesis, glutamate => proline (M00015)
  Lysine biosynthesis, succinyl-DAP pathway, aspartate => lysine (M00016)
  Threonine biosynthesis, aspartate => homoserine => threonine (M00018)
  Coenzyme A biosynthesis, pantothenate => CoA (M00120)
  Cobalamin biosynthesis, cobyrinate a,c-diamide => cobalamin (M00122)
  C5 isoprenoid biosynthesis, non-mevalonate pathway (M00096)
  Cytochrome bc1 complex respiratory unit (M00151)
  UDP-Glc biosynthesis, Glc => UDP-Glc (M00549)
  Betaine biosynthesis, choline => betaine (M00555)
  Glycine cleavage system (M00621)
  F-type ATPase, prokaryotes and chloroplasts (M00157)
  Phosphate acetyltransferase-acetate kinase pathway, acetyl-CoA => acetate (M00579)
  Leucine biosynthesis, 2-oxoisovalerate => 2-oxoisocaproate (M00432)
  Fatty acid biosynthesis, initiation (M00082)
  Pyruvate oxidation, pyruvate => acetyl-CoA (M00307)
  beta-Oxidation (M00087)
  Arginine biosynthesis, ornithine => arginine (M00844)
  Siroheme biosynthesis, glutamyl-tRNA => siroheme (M00846)
  dTDP-L-Rha biosynthesis, Glc-1P => dTDP-L-Rha (M00793)
  Lipoic acid biosynthesis, plants and bacteria, octanoyl-ACP => dihydrolipoyl-E2/H (M00881)
  Proline degradation, proline => glutamate (M00970)
  Proline metabolism (M00972)
  Heme biosynthesis, bacteria, glutamyl-tRNA => coproporphyrin III => heme (M00926)
  UDP-GlcNAc biosynthesis, prokaryotes, Fru-6P => UDP-GlcNAc (M00909)
  Pyridoxal phosphate biosynthesis, R5P + glyceraldehyde-3P + glutamine => pyridoxal-P (M00916)
  UDP-MurNAc biosynthesis, Fru-6P => UDP-MurNAc (M00995)
  UDP-Galf biosynthesis, UDP-Glc => UDP-Galf (M01004)
  GDP-Man biosynthesis, Fru-6P => GDP-Man (M01000)
